De Novo Triacylglycerol Biosynthesis TG(8:0/18:0/i-12:0) (SMP0037275, PW038178)

Organism: Homo sapiens
Category: Metabolite Pathway / Metabolic

Summary
A triglyceride (TG, triacylglycerol, TAG, or triacylglyceride) is an ester derived from glycerol and three fatty acids. Triglycerides are the main constituents of body fat in humans and other animals, as well as vegetable fat. They are also present in the blood to enable the bidirectional transference of adipose fat and blood glucose from the liver, and are a major component of human skin oils. (Wikipedia) De novo biosynthesis of triglycerides is also known as the phosphatidic acid pathway, and it is mainly associated with the liver and adipose tissue. All membrane-localized enzymes are coloured dark green in the image. First, dihydroxyacetone phosphate (or glycerone phosphate) from glycolysis is used by the cytosolic enzyme glycerol-3-phosphate dehydrogenase [NAD(+)] to synthesize sn-glycerol 3-phosphate. Second, the mitochondrial outer membrane enzyme glycerol-3-phosphate acyltransferase esterifies an acyl-group to the sn-1 position of sn-glycerol 3-phosphate to form 1-acyl-sn-glycerol 3-phosphate (lysophosphatidic acid or LPA). The next three steps are localized to the endoplasmic reticulum membrane. The enzyme 1-acyl-sn-glycerol-3-phosphate acyltransferase converts LPA into phosphatidic acid (1,2-diacyl-sn-glycerol 3-phosphate) by esterifying an acyl-group to the sn-2 position of the glycerol backbone. Next, magnesium-dependent phosphatidate phosphatase catalyzes the conversion of phosphatidic acid into diacylglycerol. Last, the enzyme diacylglycerol O-acyltransferase synthesizes triacylglycerol from diacylglycerol and a fatty acyl-CoA.

Steps
1. NADH + Dihydroxyacetone phosphate + Hydrogen Ion => NAD + Glycerol 3-phosphate; enzyme: Glycerol-3-phosphate dehydrogenase [NAD(+)], cytoplasmic (GPD1)
2. Octanoyl-CoA + Glycerol 3-phosphate => Coenzyme A + LPA(8:0/0:0); enzyme: Glycerol-3-phosphate acyltransferase 1, mitochondrial (GPAM)
3. LPA(8:0/0:0) + Stearoyl-CoA => Coenzyme A + PA(8:0/18:0); enzyme: 1-acyl-sn-glycerol-3-phosphate acyltransferase alpha (AGPAT1)
4. Water + PA(8:0/18:0) => DG(8:0/18:0/0:0) + Phosphate; enzyme: Phosphatidate phosphatase LPIN1 (LPIN1)
5. DG(8:0/18:0/0:0) + Isododecanoyl-CoA => Coenzyme A + TG(8:0/18:0/i-12:0); enzyme: Diacylglycerol O-acyltransferase 1 (DGAT1)

Linked pathways
Glycolysis via Dihydroxyacetone phosphate

Proteins
Glycerol-3-phosphate acyltransferase 1, mitochondrial (GPAM, Q9HCL2); Glycerol-3-phosphate dehydrogenase [NAD(+)], cytoplasmic (GPD1, P21695); 1-acyl-sn-glycerol-3-phosphate acyltransferase alpha (AGPAT1, Q99943); Diacylglycerol O-acyltransferase 1 (DGAT1, O75907); Phosphatidate phosphatase LPIN1 (LPIN1, Q14693)

Metabolites
Coenzyme A; DG(8:0/18:0/0:0); Dihydroxyacetone phosphate; Glycerol 3-phosphate; Hydrogen Ion; Isododecanoyl-CoA; LPA(8:0/0:0); NAD; NADH; Octanoyl-CoA; PA(8:0/18:0); Phosphate; Stearoyl-CoA; TG(8:0/18:0/i-12:0); Water

References
PMID 18238778, PMID 21873652, PMID 16214399, PMID 8944226, PMID 24549054, PMID 7772607, PMID 14702039, PMID 17974005